Lactobacillus plantarum strain SF2A35B (Tjmoutinho/Lactobacillus): Histidine metabolism
Organism: Lactiplantibacillus plantarum
14 reactions and 14 genes.
The model file names no subsystems; reactions are grouped by the subsystem or pathway that their identifiers have in BiGG, VMH, KEGG or MetaCyc, so a group may be only a fragment of its pathway.

reaction | equation | compartment | EC | gene rule | PMID
rxn02320_c: 5-Amino-2-oxopentanoate:2-oxoglutarate aminotransferase | 2-Oxoglutarate + L-histidinol-phosphate ⇌ L-Glutamate + imidazole acetol-phosphate | cytosol | 2.6.1.9 | 1590_._174_._peg_._2728 | -
rxn01639_c: N-Formimino-L-glutamate formiminohydrolase | L-Glutamate + Formamide → H2O + N-Formimino-L-glutamate | cytosol | 3.5.3.8 | 1590_._174_._peg_._1563 | -
rxn01641_c: 5-Formiminotetrahydrofolate:L-glutamate N-formiminotransferase | L-Glutamate + 5-Formiminotetrahydrofolate ⇌ Tetrahydrofolate + N-Formimino-L-glutamate | cytosol | 2.1.2.5 | 1590_._174_._peg_._2268 | -
rxn00789_c: 1-(5-phospho-D-ribosyl)-ATP:diphosphate phospho-alpha-D-ribosyl-transferase | ATP + PRPP → PPi + H+ + Phosphoribosyl-ATP | cytosol | 2.4.2.17 | 1590_._174_._peg_._2719 | -
rxn02834_c: Phosphoribosyl-ATP pyrophosphohydrolase | H2O + Phosphoribosyl-ATP → PPi + 2 H+ + Phosphoribosyl-AMP | cytosol | 3.6.1.31 | 1590_._174_._peg_._2726 and 1590_._174_._peg_._2727 | -
rxn02835_c: 1-(5-phospho-D-ribosyl)-AMP 1,6-hydrolase | H2O + Phosphoribosyl-AMP ⇌ phosphoribosylformiminoaicar-phosphate | cytosol | 3.5.4.19 | 1590_._174_._peg_._2726 and 1590_._174_._peg_._2727 | -
rxn03175_c: N-(5'-Phospho-D-ribosylformimino)-5-amino-1- (5''-phospho-D-ribosyl)-4-imidazolecarboxamide ketol-isomerase | H+ + phosphoribosylformiminoaicar-phosphate ⇌ phosphoribulosylformimino-AICAR-phosphate | cytosol | 5.3.1.16 | 1590_._174_._peg_._2724 | -
rxn03135_c: Imidazole-glycerol-3-phosphate synthase | L-Glutamine + phosphoribulosylformimino-AICAR-phosphate → L-Glutamate + 2 H+ + D-erythro-imidazol-glycerol-phosphate + AICAR | cytosol | 2.4.2.-, 4.1.3.-, 4.3.2.10 | 1590_._174_._peg_._2725 | -
rxn02473_c: D-erythro-1-(Imidazol-4-yl)glycerol 3-phosphate hydro-lyase | D-erythro-imidazol-glycerol-phosphate → H2O + imidazole acetol-phosphate | cytosol | 4.2.1.19 | 1590_._174_._peg_._2722 or 1590_._174_._peg_._1205 | -
rxn02160_c: L-Histidinol-phosphate phosphohydrolase | H2O + L-histidinol-phosphate → Phosphate + L-Histidinol | cytosol | 3.1.3.15 | 1590_._174_._peg_._2718 | -
rxn02159_c: L-Histidinol:NAD+ oxidoreductase | NAD + L-Histidinol ⇌ NADH + H+ + L-Histidinal | cytosol | 1.1.1.23 | 1590_._174_._peg_._2721 or 1590_._174_._peg_._2721 | -
rxn00863_c: L-Histidinal:NAD+ oxidoreductase | H2O + NAD + L-Histidinal → NADH + 2 H+ + L-Histidine | cytosol | 1.1.1.23 | 1590_._174_._peg_._2721 or 1590_._174_._peg_._2721 | -
rxn02353_c: beta-Alanyl-N(pai)-methyl-L-histidine hydrolase | H2O + Anserine ⇌ beta-Alanine + 1-Methylhistidine | cytosol | 3.4.13.20, 3.4.13.5 | 1590_._174_._peg_._1496 | -
rxn00376_c: N-Formyl-L-aspartate amidohydrolase | H2O + N-Formyl-L-aspartate ⇌ L-Aspartate + Formate | cytosol | 3.5.1.15, 3.5.1.8 | 1590_._174_._peg_._2684 | -